Reactions with no subsystem in an organism or community that the file does not name (part 3 of 5)
Subsystem of model_updatedBiggDatabase (BioSystemsUM/bit-analysis), a genome-scale metabolic model of an organism or community that the file does not name. It holds 655 reactions and 480 genes.

- nadp c Nicotinamide adenine dinucleotide phosphate + 3hbutACP c (R)-3-Hydroxybutanoyl-[acyl-carrier protein] ⇌ actACP c Acetoacetyl-ACP + h c H+ + nadph c Nicotinamide adenine dinucleotide phosphate - reduced in the cytosol. nadp c+3hbutACP c⇌actACP c+h c+nadph c, encoded by NP_217373 or NP_218019 or NP_217601 or NP_215999 or NP_216060 or NP_215442 or NP_218047 or NP_215201 or YP_177905 or NP_215283 or NP_216230 or NP_215660 or NP_215866 or NP_216457 or NP_216444 or NP_216381 or NP_218065 or NP_218076 or NP_215566 or NP_218066 or NP_215761 or NP_214662 or NP_217266 or NP_216518.
- h c H+ + malACP c Malonyl-[acyl-carrier protein] + cdec3eACP c Cis-dec-3-enoyl-[acyl-carrier protein] (n-C10:1) → co2 c CO2 CO2 + ACP c Acyl carrier protein + 3ocddec5eACP c 3-oxo-cis-dodec-5-enoyl-[acyl-carrier protein] in the cytosol. cdec3eACP c+h c+malACP c→3ocddec5eACP c+ACP c+co2 c (EC 2.3.1.41), encoded by NP_216761 or NP_216762 or NP_216898 or NP_215696 or NP_217463 or NP_215047.
- h c H+ + nadph c Nicotinamide adenine dinucleotide phosphate - reduced + 3ocddec5eACP c 3-oxo-cis-dodec-5-enoyl-[acyl-carrier protein] → nadp c Nicotinamide adenine dinucleotide phosphate + 3hcddec5eACP c (R)-3-hydroxy-cis-dodec-5-enoyl-[acyl-carrier protein] in the cytosol. 3ocddec5eACP c+h c+nadph c→3hcddec5eACP c+nadp c (EC 1.1.1.100), encoded by NP_217373 or NP_218019 or NP_215999 or NP_215442 or NP_218047 or NP_215201 or YP_177905 or NP_215283 or NP_216230 or NP_215660 or NP_215866 or NP_216457 or NP_216444 or NP_218065 or NP_218076 or NP_218066 or NP_214662 or NP_217266 or NP_216518.
- acald c Acetaldehyde + nadp c Nicotinamide adenine dinucleotide phosphate + h2o c H2O H2O → ac c Acetate + 2 h c H+ + nadph c Nicotinamide adenine dinucleotide phosphate - reduced in the cytosol. acald c+h2o c+nadp c→ac c+2.0h c+nadph c (EC 1.2.1.5, 1.2.1.4), encoded by NP_214737 or NP_215282 or NP_214748 or NP_214661.
- dhor S c (S)-Dihydroorotate + h2o c H2O H2O ⇌ h c H+ + cbasp c N-Carbamoyl-L-aspartate in the cytosol. dhor S c+h2o c⇌cbasp c+h c (EC 3.5.2.3), encoded by NP_215897.
- 2 h c H+ + 2 o2 c O2 O2 → h2o2 c Hydrogen peroxide in the cytosol. 2.0h c+2.0o2 c→h2o2 c, encoded by NP_218363.
- akg c 2-Oxoglutarate + h c H+ → sucsal c Succinic semialdehyde + co2 c CO2 CO2 in the cytosol. akg c+h c→co2 c+sucsal c (EC 4.1.1.71), encoded by NP_214632 or NP_216336 or YP_177917 or NP_217987.
- 3opimcoa c 3-Oxopimeloyl-CoA + coa c Coenzyme A ⇌ accoa c Acetyl-CoA + 5 h c H+ + glutcoa c Glutaryl-CoA mitochondria in the cytosol. coa c+3opimcoa c⇌accoa c+5.0h c+glutcoa c (EC 2.3.1.16), encoded by NP_218073 or NP_218063 or NP_215374 or NP_215839 or NP_214757 or NP_215590.
- accoa c Acetyl-CoA + occoa c Octanoyl-CoA (n-C8:0CoA) ⇌ 3odcoa c 3-Oxodecanoyl-CoA + coa c Coenzyme A in the cytosol. accoa c+occoa c⇌3odcoa c+coa c (EC 2.3.1.9, 2.3.1.16), encoded by NP_218073 or NP_218063 or NP_215374 or NP_215839 or NP_214757 or NP_215590.
- h c H+ + nadh c Nicotinamide adenine dinucleotide - reduced + 3odcoa c 3-Oxodecanoyl-CoA ⇌ nad c Nicotinamide adenine dinucleotide + 3hdcoa c (S)-3-Hydroxydecanoyl-CoA in the cytosol. 3odcoa c+h c+nadh c⇌3hdcoa c+nad c (EC 1.1.1.211, 1.1.1.35), encoded by NP_214982 or YP_177829.
- imp c IMP C10H11N4O8P + nad c Nicotinamide adenine dinucleotide + h2o c H2O H2O → h c H+ + nadh c Nicotinamide adenine dinucleotide - reduced + xmp c Xanthosine 5'-phosphate in the cytosol. h2o c+imp c+nad c→h c+nadh c+xmp c (EC 1.1.1.205), encoded by NP_216359 or NP_217927 or NP_217928.
- 4 h c H+ + uppg1_c_Uroporphyrinogen I ⇌ cpppg1 c Coproporphyrinogen I + 4 co2 c CO2 CO2 in the cytosol. 4.0h c+uppg1 c⇌4.0co2 c+cpppg1 c (EC 4.1.1.37), encoded by NP_217194.
- h c H+ + 5fthf c 5-Formyltetrahydrofolate → h2o c H2O H2O + methf c 5,10-Methenyltetrahydrofolate in the cytosol. 5fthf c+h c→h2o c+methf c (EC 2.1.2.10), encoded by NP_216727.
- h c H+ + thrp c L-Threonine O-3-phosphate → applp c D-1-Aminopropan-2-ol O-phosphate + co2 c CO2 CO2 in the cytosol. h c+thrp c→co2 c+applp c (EC 4.1.1.81), encoded by YP_177823 or NP_218289 or NP_216747.
- applp c D-1-Aminopropan-2-ol O-phosphate + adcobhex c Adenosyl-cobyric acid + atp c ATP C10H12N5O13P3 → pi c Phosphate + adp c ADP C10H12N5O10P2 + h c H+ + adocbip c Adenosyl cobinamide phosphate in the cytosol. atp c+adcobhex c+applp c→adocbip c+adp c+h c+pi c (EC 6.3.1.10), encoded by NP_216752.
- 7 h c H+ + 6 fdxrd c Reduced ferredoxin + no2 c Nitrite → 2 h2o c H2O H2O + nh3 c Ammonia + 6 fdxo 2 2 c Oxidized ferredoxin in the cytosol. 7.0h c+no2 c+6.0fdxrd c→2.0h2o c+nh3 c+6.0fdxo 2 2 c, encoded by NP_216907.
- utp c UTP C9H11N2O15P3 + atp c ATP C10H12N5O13P3 + nh3 c Ammonia → pi c Phosphate + adp c ADP C10H12N5O10P2 + h c H+ + ctp c CTP C9H12N3O14P3 in the cytosol. atp c+utp c+nh3 c→adp c+ctp c+h c+pi c, encoded by NP_216215.
- 4ppan c D-4'-Phosphopantothenate + ctp c CTP C9H12N3O14P3 + cys L c L-Cysteine → h c H+ + cmp c CMP C9H12N3O8P + ppi c Diphosphate + 4ppcys c N-((R)-4-Phosphopantothenoyl)-L-cysteine in the cytosol. 4ppan c+ctp c+cys L c→4ppcys c+cmp c+h c+ppi c (EC 6.3.2.5), encoded by NP_215907.
- h c H+ + 4ppcys c N-((R)-4-Phosphopantothenoyl)-L-cysteine → pan4p c Pantetheine 4'-phosphate + co2 c CO2 CO2 in the cytosol. 4ppcys c+h c→co2 c+pan4p c (EC 4.1.1.36), encoded by NP_215907.
- pan4p c Pantetheine 4'-phosphate + h c H+ + atp c ATP C10H12N5O13P3 → ppi c Diphosphate + dpcoa c Dephospho-CoA in the cytosol. atp c+h c+pan4p c→dpcoa c+ppi c (EC 2.7.7.3), encoded by NP_217481.
- h c H+ + ps181 c Phosphatidylserine (dioctadec-11-enoyl, n-C18:1) → co2 c CO2 CO2 + pe181 c Phosphatidylethanolamine (dioctadec-11-enoyl, n-C18:1) in the cytosol. h c+ps181 c→co2 c+pe181 c (EC 4.1.1.65), encoded by NP_214951.
- h c H+ + iasp c Iminoaspartate + h2o c H2O H2O → oaa c Oxaloacetate + nh4 c Ammonium in the cytosol. h c+h2o c+iasp c→nh4 c+oaa c, encoded by NP_214762 or NP_216111 or NP_217835 or NP_216068.
- atp c ATP C10H12N5O13P3 + nh4 c Ammonium + xmp c Xanthosine 5'-phosphate → amp c AMP C10H12N5O7P + 2 h c H+ + gmp c GMP C10H12N5O8P + ppi c Diphosphate in the cytosol. atp c+nh4 c+xmp c→amp c+gmp c+2.0h c+ppi c (EC 6.3.5.2), encoded by NP_217913.
- gmp c GMP C10H12N5O8P + atp c ATP C10H12N5O13P3 ⇌ adp c ADP C10H12N5O10P2 + gdp c GDP C10H12N5O11P2 in the cytosol. atp c+gmp c⇌adp c+gdp c (EC 2.7.4.8), encoded by NP_215905.
- gly c Glycine + pram c 5-Phospho-beta-D-ribosylamine + atp c ATP C10H12N5O13P3 ⇌ pi c Phosphate + adp c ADP C10H12N5O10P2 + h c H+ + gar c N1-(5-Phospho-D-ribosyl)glycinamide in the cytosol. atp c+gly c+pram c⇌adp c+gar c+h c+pi c (EC 6.3.4.13), encoded by NP_215286.
- h c H+ + nadph c Nicotinamide adenine dinucleotide phosphate - reduced + t3c11vaceACP c Trans-3-cis-11-vacceoyl-[acyl-carrier protein] → nadp c Nicotinamide adenine dinucleotide phosphate + octeACP c Cis-octadec-11-enoyl-[acyl-carrier protein] (n-C18:1) in the cytosol. h c+nadph c+t3c11vaceACP c→nadp c+octeACP c (EC 1.3.1.10), encoded by NP_216000.
- akg c 2-Oxoglutarate + 2 h c H+ + 2 fdxrd c Reduced ferredoxin + gln L c L-Glutamine → 2 glu L c L-Glutamate + 2 fdxo 2 2 c Oxidized ferredoxin in the cytosol. akg c+gln L c+2.0h c+2.0fdxrd c→2.0glu L c+2.0fdxo 2 2 c (EC 1.4.7.1), encoded by NP_218376.
- glu L c L-Glutamate + atp c ATP C10H12N5O13P3 + nh4 c Ammonium → pi c Phosphate + adp c ADP C10H12N5O10P2 + h c H+ + gln L c L-Glutamine in the cytosol. atp c+glu L c+nh4 c→adp c+gln L c+h c+pi c (EC 6.3.1.2), encoded by NP_216738 or NP_216736 or NP_217376.
- 4 atp c ATP C10H12N5O13P3 + 4 h2o c H2O H2O + adcobdam c Adenosyl cobyrinate diamide + 4 gln L c L-Glutamine → 4 pi c Phosphate + 4 adp c ADP C10H12N5O10P2 + 4 h c H+ + 4 glu L c L-Glutamate + adcobhex c Adenosyl-cobyric acid in the cytosol. 4.0atp c+4.0gln L c+4.0h2o c+adcobdam c→4.0adp c+4.0glu L c+4.0h c+4.0pi c+adcobhex c (EC 6.3.5.10), encoded by YP_177703.
- adcobhex c Adenosyl-cobyric acid + appl c 1-Aminopropan-2-ol + atp c ATP C10H12N5O13P3 → pi c Phosphate + adp c ADP C10H12N5O10P2 + h c H+ + adocbi c Adenosyl cobinamide in the cytosol. appl c+atp c+adcobhex c→adocbi c+adp c+h c+pi c (EC 6.3.1.10), encoded by NP_216752.
- h c H+ + pyr c Pyruvate + thmpp c Thiamine diphosphate → co2 c CO2 CO2 + 2ahethmpp_c_2-(alpha-Hydroxyethyl)thiamine diphosphate in the cytosol. h c+pyr c+thmpp c→co2 c+2ahethmpp c, encoded by NP_214632 and NP_216336 and YP_177917 and NP_217987 and NP_217518.
- 2obut c 2-Oxobutanoate + 2ahethmpp_c_2-(alpha-Hydroxyethyl)thiamine diphosphate → thmpp c Thiamine diphosphate + 2ahbut c (S)-2-Aceto-2-hydroxybutanoate in the cytosol. 2obut c+2ahethmpp c→2ahbut c+thmpp c, encoded by NP_214632 and NP_216336 and YP_177917 and NP_217987 and NP_217518.
- 2 h c H+ + pyr c Pyruvate + thmpp c Thiamine diphosphate → co2 c CO2 CO2 + 2hetdp_c_2-(alpha-Hydroxyethyl)thiamine diphosphate in the cytosol. 2.0h c+pyr c+thmpp c→co2 c+2hetdp c, encoded by NP_214632 and NP_216336 and YP_177917 and NP_217518 and NP_217987.
- 2hetdp_c_2-(alpha-Hydroxyethyl)thiamine diphosphate + pyr c Pyruvate → h c H+ + thmpp c Thiamine diphosphate + alac S c (S)-2-Acetolactate in the cytosol. pyr c+2hetdp c→alac S c+h c+thmpp c, encoded by NP_214632 and NP_216336 and YP_177917 and NP_217518 and NP_217987.
- h c H+ + nadh c Nicotinamide adenine dinucleotide - reduced + dhap c Dihydroxyacetone phosphate → glyc3p c Glycerol 3-phosphate + nad c Nicotinamide adenine dinucleotide in the cytosol. dhap c+h c+nadh c→glyc3p c+nad c (EC 1.1.1.94, 1.1.1.8), encoded by NP_215078 or NP_217498.
- cdpdhdecg c CDP-1,2-dihexadecanoylglycerol + glyc3p c Glycerol 3-phosphate → h c H+ + cmp c CMP C9H12N3O8P + pgp160 c Phosphatidylglycerophosphate (dihexadecanoyl, n-C16:0) in the cytosol. cdpdhdecg c+glyc3p c→cmp c+h c+pgp160 c (EC 2.7.8.5), encoded by NP_217262.
- h c H+ + nadh c Nicotinamide adenine dinucleotide - reduced + h2mb4p c 1-hydroxy-2-methyl-2-(E)-butenyl 4-diphosphate → nad c Nicotinamide adenine dinucleotide + ipdp c Isopentenyl diphosphate + h2o c H2O H2O in the cytosol. h c+h2mb4p c+nadh c→h2o c+ipdp c+nad c (EC 1.17.1.2), encoded by YP_177967 or YP_177788.
- decdp c All trans Decaprenyl diphosphate + ipdp c Isopentenyl diphosphate → ppi c Diphosphate + udcpdp c Undecaprenyl diphosphate in the cytosol. ipdp c+decdp c→ppi c+udcpdp c, encoded by NP_215602 or NP_216877.
- udcpdp c Undecaprenyl diphosphate + h2o c H2O H2O → pi c Phosphate + h c H+ + udcpp c Undecaprenyl phosphate in the cytosol. h2o c+udcpdp c→h c+pi c+udcpp c, encoded by NP_216652.
- ps160 c Phosphatidylserine (dihexadecanoyl, n-C16:0) + h c H+ → pe160 c Phosphatidylethanolamine (dihexadecanoyl, n-C16:0) + co2 c CO2 CO2 in the cytosol. h c+ps160 c→co2 c+pe160 c (EC 4.1.1.65), encoded by NP_214951.
- h c H+ + g1p c D-Glucose 1-phosphate + dttp c DTTP C10H13N2O14P3 → ppi c Diphosphate + dtdpglu c DTDPglucose in the cytosol. dttp c+g1p c+h c→dtdpglu c+ppi c (EC 2.7.7.24), encoded by NP_214848 or YP_177951.
- dtdpglu c DTDPglucose → dtdp4d6dg c DTDP-4-dehydro-6-deoxy-D-glucose + h2o c H2O H2O in the cytosol. dtdpglu c→dtdp4d6dg c+h2o c (EC 4.2.1.46), encoded by NP_215015 or NP_217981 or YP_178015.
- dtdp4d6dg c DTDP-4-dehydro-6-deoxy-D-glucose → dtdp4d6dm c DTDP-4-dehydro-6-deoxy-L-mannose in the cytosol. dtdp4d6dg c→dtdp4d6dm c (EC 5.1.3.13), encoded by NP_217982.
- dtdp4d6dm c DTDP-4-dehydro-6-deoxy-L-mannose + h c H+ + nadph c Nicotinamide adenine dinucleotide phosphate - reduced → nadp c Nicotinamide adenine dinucleotide phosphate + dtdprmn c DTDP-L-rhamnose in the cytosol. dtdp4d6dm c+h c+nadph c→dtdprmn c+nadp c (EC 1.1.1.133), encoded by NP_217783.
- dtdpglu c DTDPglucose ⇌ dtdpgal c Dtdp-galactose in the cytosol. dtdpglu c⇌dtdpgal c, encoded by NP_215015 or YP_178015.
- dtdpglu c DTDPglucose → 46dd4odtdpglc c DTDP-4-oxo-6-deoxy-D-glucose + h2o c H2O H2O in the cytosol. dtdpglu c→h2o c+46dd4odtdpglc c, encoded by NP_215015 or NP_217981 or YP_178015 or NP_214626.
- 46dd4odtdpglc c DTDP-4-oxo-6-deoxy-D-glucose → dtdprham c DTDP-4-dehydro-beta-L-rhamnose in the cytosol. 46dd4odtdpglc c→dtdprham c, encoded by NP_217982.
- 6hch1eccoa c 6-Hydroxycyclohex-1-ene-1-carboxyl-CoA + nad c Nicotinamide adenine dinucleotide ⇌ 5 h c H+ + nadh c Nicotinamide adenine dinucleotide - reduced + 6occhcoa c 6-oxocyclohex-1-ene-1-carboxyl-CoA in the cytosol. nad c+6hch1eccoa c⇌5.0h c+nadh c+6occhcoa c (EC 1.1.1.368), encoded by NP_216775.
- h c H+ + nadph c Nicotinamide adenine dinucleotide phosphate - reduced + egmeACP c Enoylglutaryl-[acyl-carrier protein] methyl ester → nadp c Nicotinamide adenine dinucleotide phosphate + gmeACP c Glutaryl-[acyl-carrier protein] methyl ester in the cytosol. egmeACP c+h c+nadph c→gmeACP c+nadp c (EC 1.3.1.10), encoded by NP_216000.
- h c H+ + nadh c Nicotinamide adenine dinucleotide - reduced + 3oocoa c 3-Oxooctanoyl-CoA ⇌ nad c Nicotinamide adenine dinucleotide + 3hocoa c (S)-3-Hydroxyoctanoyl-CoA in the cytosol. 3oocoa c+h c+nadh c⇌3hocoa c+nad c (EC 1.1.1.211, 1.1.1.35), encoded by NP_214982 or YP_177829.
- 3hocoa c (S)-3-Hydroxyoctanoyl-CoA ⇌ oc2coa c Trans-Oct-2-enoyl-CoA + h2o c H2O H2O in the cytosol. 3hocoa c⇌h2o c+oc2coa c (EC 4.2.1.17, 4.2.1.74), encoded by NP_215988 or NP_215420 or NP_215486 or NP_218033 or NP_214736 or NP_217555 or NP_218291 or NP_217195 or NP_217002 or NP_215586 or NP_215658 or NP_215062 or NP_215657 or YP_177745 or NP_218067.
- nad c Nicotinamide adenine dinucleotide + h2o c H2O H2O + histda c L-histidinal → 2 h c H+ + nadh c Nicotinamide adenine dinucleotide - reduced + his L c L-Histidine in the cytosol. h2o c+nad c+histda c→2.0h c+his L c+nadh c, encoded by NP_216115.
- co1dam c Cob(I)yrinate a,c diamide + h c H+ + atp c ATP C10H12N5O13P3 → pppi c Inorganic triphosphate + adcobdam c Adenosyl cobyrinate diamide in the cytosol. atp c+h c+co1dam c→pppi c+adcobdam c (EC 2.5.1.17), encoded by YP_177908.
- h c H+ + cbl1 c Cob(I)alamin + atp c ATP C10H12N5O13P3 ⇌ adocbl c Adenosylcobalamin + pppi c Inorganic triphosphate in the cytosol. atp c+cbl1 c+h c⇌adocbl c+pppi c (EC 2.5.1.17), encoded by YP_177908.
- co2 c CO2 CO2 + air c 5-amino-1-(5-phospho-D-ribosyl)imidazole + atp c ATP C10H12N5O13P3 + h2o c H2O H2O ⇌ pi c Phosphate + adp c ADP C10H12N5O10P2 + 2 h c H+ + 5ca1rpi c 5-Carboxyamino-1-(5-phospho-D-ribosyl)imidazole in the cytosol. air c+atp c+co2 c+h2o c⇌adp c+2.0h c+pi c+5ca1rpi c, encoded by NP_217793.
- 5ca1rpi c 5-Carboxyamino-1-(5-phospho-D-ribosyl)imidazole ⇌ 5aizc c 5-amino-1-(5-phospho-D-ribosyl)imidazole-4-carboxylate in the cytosol. 5ca1rpi c⇌5aizc c, encoded by NP_217792.
- 5aizc c 5-amino-1-(5-phospho-D-ribosyl)imidazole-4-carboxylate + asp L c L-Aspartate + atp c ATP C10H12N5O13P3 → pi c Phosphate + adp c ADP C10H12N5O10P2 + h c H+ + 25aics c (S)-2-[5-Amino-1-(5-phospho-D-ribosyl)imidazole-4-carboxamido]succinate in the cytosol. 5aizc c+asp L c+atp c→25aics c+adp c+h c+pi c (EC 6.3.2.6), encoded by NP_215294.
- 25aics c (S)-2-[5-Amino-1-(5-phospho-D-ribosyl)imidazole-4-carboxamido]succinate ⇌ aicar c 5-Amino-1-(5-Phospho-D-ribosyl)imidazole-4-carboxamide + fum c Fumarate in the cytosol. 25aics c⇌aicar c+fum c (EC 4.3.2.2), encoded by NP_215291.
- aicar c 5-Amino-1-(5-Phospho-D-ribosyl)imidazole-4-carboxamide + 10fthf c 10-Formyltetrahydrofolate ⇌ thf c 5,6,7,8-Tetrahydrofolate + fprica c 5-Formamido-1-(5-phospho-D-ribosyl)imidazole-4-carboxamide in the cytosol. 10fthf c+aicar c⇌fprica c+thf c (EC 2.1.2.3), encoded by NP_215472.
- imp c IMP C10H11N4O8P + h2o c H2O H2O ⇌ fprica c 5-Formamido-1-(5-phospho-D-ribosyl)imidazole-4-carboxamide in the cytosol. h2o c+imp c⇌fprica c (EC 3.5.4.10, 2.1.2.3), encoded by NP_215472.
- alpro c S Aminomethyldihydrolipoylprotein CH6NS2X + thf c 5,6,7,8-Tetrahydrofolate → dhlpro c Dihydrolipolprotein H2S2X + mlthf c 5,10-Methylenetetrahydrofolate + nh4 c Ammonium in the cytosol. thf c+alpro c→mlthf c+nh4 c+dhlpro c (EC 2.1.2.10), encoded by NP_216727.
- thf c 5,6,7,8-Tetrahydrofolate + ser L c L-Serine ⇌ gly c Glycine + mlthf c 5,10-Methylenetetrahydrofolate + h2o c H2O H2O in the cytosol. ser L c+thf c⇌gly c+h2o c+mlthf c (EC 2.1.2.1), encoded by YP_177787 or NP_214584.
- lprot c Lipoylprotein + h c H+ + gly c Glycine → co2 c CO2 CO2 + samprot c S-Aminomethyldihydrolipoylprotein in the cytosol. gly c+h c+lprot c→co2 c+samprot c, encoded by NP_216342 and NP_216348.
- thf c 5,6,7,8-Tetrahydrofolate + samprot c S-Aminomethyldihydrolipoylprotein → dhlprot c Dihydrolipolprotein + mlthf c 5,10-Methylenetetrahydrofolate + nh3 c Ammonia in the cytosol. thf c+samprot c→mlthf c+nh3 c+dhlprot c, encoded by NP_216727.
- dhlprot c Dihydrolipolprotein + nad c Nicotinamide adenine dinucleotide ⇌ lprot c Lipoylprotein + h c H+ + nadh c Nicotinamide adenine dinucleotide - reduced in the cytosol. nad c+dhlprot c⇌h c+nadh c+lprot c, encoded by NP_216727.
- h c H+ + nadh c Nicotinamide adenine dinucleotide - reduced + toctd2eACP c Trans-octadec-2-enoyl-[acyl-carrier protein] → nad c Nicotinamide adenine dinucleotide + ocdcaACP c Octadecanoyl-ACP (n-C18:0ACP) in the cytosol. h c+nadh c+toctd2eACP c→nad c+ocdcaACP c (EC 1.3.1.9), encoded by NP_216000.
- nad c Nicotinamide adenine dinucleotide + asp L c L-Aspartate → 2 h c H+ + nadh c Nicotinamide adenine dinucleotide - reduced + iasp c Iminoaspartate in the cytosol. asp L c+nad c→2.0h c+iasp c+nadh c (EC 1.4.1.21), encoded by NP_214762 or NP_216111 or NP_217835 or NP_216068.
- 2 h c H+ + nadh c Nicotinamide adenine dinucleotide - reduced + glx c Glyoxylate + nh3 c Ammonia → gly c Glycine + nad c Nicotinamide adenine dinucleotide + h2o c H2O H2O in the cytosol. glx c+2.0h c+nadh c+nh3 c→gly c+h2o c+nad c, encoded by NP_214669 or NP_217296.
- gly c Glycine + o2 c O2 O2 → h2o2 c Hydrogen peroxide + imgly c Iminoglycine in the cytosol. gly c+o2 c→h2o2 c+imgly c, encoded by NP_214929.
- thissh c Thiamine biosynthesis intermediate 5 + dxyl5p c 1-deoxy-D-xylulose 5-phosphate + imgly c Iminoglycine → h c H+ + this c Thiamine biosynthesis intermediate 1 + 2c4mthzep c 2-[(2R,5Z)-2-Carboxy-4-methylthiazol-5(2H)-ylidene]ethyl phosphate + 2 h2o c H2O H2O in the cytosol. dxyl5p c+thissh c+imgly c→h c+2.0h2o c+this c+2c4mthzep c, encoded by NP_214931.
- 4 h c H+ + uppg3 c Uroporphyrinogen III → 4 co2 c CO2 CO2 + cpppg3 c Coproporphyrinogen III in the cytosol. 4.0h c+uppg3 c→4.0co2 c+cpppg3 c (EC 4.1.1.37), encoded by NP_217194.
- cpppg3 c Coproporphyrinogen III + 2 amet c S-Adenosyl-L-methionine → 2 co2 c CO2 CO2 + 2 met L c L-Methionine + 2 dad 5 c 5'-Deoxyadenosine + pppg9 c Protoporphyrinogen IX in the cytosol. 2.0amet c+cpppg3 c→2.0co2 c+2.0dad 5 c+2.0met L c+pppg9 c (EC 1.3.98.3, 1.3.99.22), encoded by NP_216904.
- met L c L-Methionine + atp c ATP C10H12N5O13P3 + h2o c H2O H2O → pi c Phosphate + ppi c Diphosphate + amet c S-Adenosyl-L-methionine in the cytosol. atp c+h2o c+met L c→amet c+pi c+ppi c (EC 2.5.1.6), encoded by NP_215908.
- 8aonn c 8-Amino-7-oxononanoate + amet c S-Adenosyl-L-methionine ⇌ dann c 7,8-Diaminononanoate + amob c S-Adenosyl-4-methylthio-2-oxobutanoate in the cytosol. 8aonn c+amet c⇌amob c+dann c (EC 2.6.1.62), encoded by NP_216171 or NP_216084 or NP_217105 or NP_217846.
- 2fe2s c [2Fe-2S] iron-sulfur cluster + dtbt c Dethiobiotin + amet c S-Adenosyl-L-methionine → h c H+ + btn c Biotin + met L c L-Methionine + 2fe1s c [2Fe-1S] desulfurated iron-sulfur cluster + dad 5 c 5'-Deoxyadenosine in the cytosol. 2fe2s c+amet c+dtbt c→2fe1s c+btn c+dad 5 c+h c+met L c, encoded by NP_216105.
- h c H+ + nadph c Nicotinamide adenine dinucleotide phosphate - reduced + 4hthdp c (2S,4S)-4-Hydroxy-2,3,4,5-tetrahydrodipicolinate → thdp c 2,3,4,5-Tetrahydrodipicolinate + nadp c Nicotinamide adenine dinucleotide phosphate + h2o c H2O H2O in the cytosol. h c+nadph c+4hthdp c→h2o c+nadp c+thdp c, encoded by NP_217289.
- h c H+ + 2 glx c Glyoxylate → co2 c CO2 CO2 + 2h3oppan c 2-Hydroxy-3-oxopropanoate in the cytosol. 2.0glx c+h c→2h3oppan c+co2 c (EC 4.1.1.47), encoded by NP_214632 or NP_216336 or YP_177917 or NP_217987.
- h c H+ + nadph c Nicotinamide adenine dinucleotide phosphate - reduced + tddec2eACP c Trans-Dodec-2-enoyl-[acyl-carrier protein] → nadp c Nicotinamide adenine dinucleotide phosphate + ddcaACP c Dodecanoyl-ACP (n-C12:0ACP) in the cytosol. h c+nadph c+tddec2eACP c→ddcaACP c+nadp c (EC 2.3.1.86), encoded by NP_216000.
- h c H+ + malACP c Malonyl-[acyl-carrier protein] + ddcaACP c Dodecanoyl-ACP (n-C12:0ACP) → co2 c CO2 CO2 + ACP c Acyl carrier protein + 3omrsACP c 3-Oxotetradecanoyl-[acyl-carrier protein] in the cytosol. ddcaACP c+h c+malACP c→3omrsACP c+ACP c+co2 c (EC 2.3.1.86), encoded by NP_216761 or NP_216762 or NP_216898 or NP_215696 or NP_217463 or NP_215047.
- 2 h c H+ + nadph c Nicotinamide adenine dinucleotide phosphate - reduced + 1pyr5c c 1-Pyrroline-5-carboxylate → pro L c L-Proline + nadp c Nicotinamide adenine dinucleotide phosphate in the cytosol. 1pyr5c c+2.0h c+nadph c→nadp c+pro L c (EC 1.5.1.2), encoded by NP_215014.
- trnapro c TRNA(Pro) + pro L c L-Proline + atp c ATP C10H12N5O13P3 → amp c AMP C10H12N5O7P + protrna c L-Prolyl-tRNA(Pro) + ppi c Diphosphate in the cytosol. atp c+pro L c+trnapro c→amp c+ppi c+protrna c (EC 6.1.1.15), encoded by NP_217361.
- histd c L-Histidinol + nad c Nicotinamide adenine dinucleotide ⇌ h c H+ + nadh c Nicotinamide adenine dinucleotide - reduced + histda c L-histidinal in the cytosol. histd c+nad c⇌h c+nadh c+histda c, encoded by NP_216115.
- nad c Nicotinamide adenine dinucleotide + udpgalur c UDPgalacturonate ⇌ 2 h c H+ + nadh c Nicotinamide adenine dinucleotide - reduced + udpglcur c UDP-D-glucuronate in the cytosol. nad c+udpgalur c⇌2.0h c+nadh c+udpglcur c, encoded by NP_215015 or YP_178015.
- h c H+ + hdec_c_Hexadecanoic acid + atp c ATP C10H12N5O13P3 + coa c Coenzyme A → amp c AMP C10H12N5O7P + palmcoa c Palmitoyl-CoA + ppi c Diphosphate in the cytosol. atp c+coa c+h c+hdec c→amp c+ppi c+palmcoa c, encoded by NP_216703.
- h c H+ + fmn c FMN C17H19N4O9P + atp c ATP C10H12N5O13P3 → fad c Flavin adenine dinucleotide oxidized + ppi c Diphosphate in the cytosol. atp c+fmn c+h c→fad c+ppi c (EC 2.7.7.2), encoded by NP_217302.
- h c H+ + malACP c Malonyl-[acyl-carrier protein] + tdeACP c Cis-tetradec-7-enoyl-[acyl-carrier protein] (n-C14:1) → 3ocpalm9eACP c 3-oxo-cis-palm-9-eoyl-[acyl-carrier protein] + co2 c CO2 CO2 + ACP c Acyl carrier protein in the cytosol. h c+malACP c+tdeACP c→3ocpalm9eACP c+ACP c+co2 c (EC 2.3.1.41), encoded by NP_216761 or NP_216762 or NP_216898 or NP_215696 or NP_217463 or NP_215047.
- h c H+ + nadph c Nicotinamide adenine dinucleotide phosphate - reduced + 3ocpalm9eACP c 3-oxo-cis-palm-9-eoyl-[acyl-carrier protein] → 3hcpalm9eACP c (R)-3-hydroxy-cis-palm-9-eoyl-[acyl-carrier protein] + nadp c Nicotinamide adenine dinucleotide phosphate in the cytosol. 3ocpalm9eACP c+h c+nadph c→3hcpalm9eACP c+nadp c (EC 1.1.1.100), encoded by NP_217373 or NP_218019 or NP_215999 or NP_215442 or NP_218047 or NP_215201 or YP_177905 or NP_215283 or NP_216230 or NP_215660 or NP_215866 or NP_216457 or NP_216444 or NP_218065 or NP_218076 or NP_218066 or NP_214662 or NP_217266 or NP_216518.
- h c H+ + nadph c Nicotinamide adenine dinucleotide phosphate - reduced + cys L c L-Cysteine → nadp c Nicotinamide adenine dinucleotide phosphate + ala L c L-Alanine + h2s c Hydrogen sulfide in the cytosol. cys L c+h c+nadph c→ala L c+h2s c+nadp c, encoded by NP_215980.
- pimACP c Pimeloyl-[acyl-carrier protein] + ala L c L-Alanine → 8aonn c 8-Amino-7-oxononanoate + co2 c CO2 CO2 + ACP c Acyl carrier protein in the cytosol. ala L c+pimACP c→8aonn c+ACP c+co2 c (EC 2.3.1.47), encoded by YP_177822.
- pmcoa c Pimeloyl-CoA + h c H+ + ala L c L-Alanine ⇌ 8aonn c 8-Amino-7-oxononanoate + co2 c CO2 CO2 + coa c Coenzyme A in the cytosol. ala L c+h c+pmcoa c⇌8aonn c+co2 c+coa c (EC 2.3.1.47), encoded by YP_177822.
- adhlam c S-Acetyldihydrolipoamide + coa c Coenzyme A ⇌ accoa c Acetyl-CoA + dhlam_c_Dihydrolipoamide C8H17NOS2 in the cytosol. coa c+adhlam c⇌accoa c+dhlam c (EC 2.3.1.12, 2.3.1.168), encoded by NP_217011.
- accoa c Acetyl-CoA + hxcoa c Hexanoyl-CoA (n-C6:0CoA) ⇌ 3oocoa c 3-Oxooctanoyl-CoA + coa c Coenzyme A in the cytosol. accoa c+hxcoa c⇌3oocoa c+coa c (EC 2.3.1.9), encoded by NP_218073 or NP_218063 or NP_215374 or NP_215839 or NP_214757 or NP_215590.
- succ c Succinate + atp c ATP C10H12N5O13P3 + coa c Coenzyme A ⇌ pi c Phosphate + adp c ADP C10H12N5O10P2 + succoa c Succinyl-CoA in the cytosol. atp c+coa c+succ c⇌adp c+pi c+succoa c (EC 6.2.1.5), encoded by NP_215466 and NP_215467.
- pi c Phosphate + 5mta c 5-Methylthioadenosine → ade c Adenine + 5mdr1p c 5-Methylthio-5-deoxy-D-ribose 1-phosphate in the cytosol. 5mta c+pi c→ade c+5mdr1p c (EC 2.4.2.28), encoded by NP_215049.
- skm5p c Shikimate 5-phosphate + pep c Phosphoenolpyruvate ⇌ pi c Phosphate + 3psme c 5-O-(1-Carboxyvinyl)-3-phosphoshikimate in the cytosol. pep c+skm5p c⇌3psme c+pi c (EC 2.5.1.19), encoded by NP_217744.
- 3psme c 5-O-(1-Carboxyvinyl)-3-phosphoshikimate → pi c Phosphate + chor c Chorismate in the cytosol. 3psme c→chor c+pi c (EC 4.2.3.5), encoded by NP_217056.
- chor c Chorismate + gln L c L-Glutamine → anth c Anthranilate + h c H+ + glu L c L-Glutamate + pyr c Pyruvate in the cytosol. chor c+gln L c→anth c+glu L c+h c+pyr c (EC 4.1.3.27), encoded by YP_177615 and NP_216125.
- anth c Anthranilate + prpp c 5-Phospho-alpha-D-ribose 1-diphosphate → pran c N-(5-Phospho-D-ribosyl)anthranilate + ppi c Diphosphate in the cytosol. anth c+prpp c→ppi c+pran c (EC 2.4.2.18), encoded by NP_216708.
- glu L c L-Glutamate + 2kmb c 2-keto-4-methylthiobutyrate → akg c 2-Oxoglutarate + met L c L-Methionine in the cytosol. glu L c+2kmb c→akg c+met L c (EC 2.6.1.57, 2.6.1.5), encoded by NP_218082 or NP_215373 or NP_215694.
- akg c 2-Oxoglutarate + e4hglu c L erythro 4 Hydroxyglutamate C5H8NO5 → glu L c L-Glutamate + 4h2oglt c 4 Hydroxy 2 oxoglutarate C5H4O6 in the cytosol. akg c+e4hglu c→glu L c+4h2oglt c (EC 2.6.1.23), encoded by NP_218082 or NP_214851 or NP_215373.
- glu L c L-Glutamate + udpLa4o c UDP-4-keto-pyranose ⇌ akg c 2-Oxoglutarate + udpLa4n c Uridine 5''-diphospho-{beta}-4-deoxy-4-amino-L-arabinose in the cytosol. glu L c+udpLa4o c⇌akg c+udpLa4n c (EC 2.6.1.87), encoded by NP_217919.
- akg c 2-Oxoglutarate + 2 h c H+ + 2 fdxrd c Reduced ferredoxin + gln L c L-Glutamine → 2 fdxox c Oxidized ferredoxin + 2 glu L c L-Glutamate in the cytosol. akg c+gln L c+2.0h c+2.0fdxrd c→2.0glu L c+2.0fdxox c, encoded by NP_218376.
- glu L c L-Glutamate + imacp c 3-(Imidazol-4-yl)-2-oxopropyl phosphate → akg c 2-Oxoglutarate + hisp c L-Histidinol phosphate in the cytosol. glu L c+imacp c→akg c+hisp c (EC 2.6.1.9), encoded by YP_177823 or NP_218289.
- akg c 2-Oxoglutarate + 2 h c H+ + fdxr 42 c Ferredoxin (reduced form 4:2) + gln L c L-Glutamine → fdxo 42 c Ferredoxin (oxidized form 4:2) + 2 glu L c L-Glutamate in the cytosol. akg c+gln L c+2.0h c+fdxr 42 c→2.0glu L c+fdxo 42 c, encoded by NP_218376.
- glu L c L-Glutamate + atp c ATP C10H12N5O13P3 + nh3 c Ammonia → pi c Phosphate + adp c ADP C10H12N5O10P2 + gln L c L-Glutamine in the cytosol. atp c+glu L c+nh3 c→adp c+gln L c+pi c, encoded by NP_216738 or NP_216736.
- asp L c L-Aspartate + atp c ATP C10H12N5O13P3 + h2o c H2O H2O + gln L c L-Glutamine → amp c AMP C10H12N5O7P + h c H+ + glu L c L-Glutamate + asn L c L-Asparagine + ppi c Diphosphate in the cytosol. asp L c+atp c+gln L c+h2o c→amp c+asn L c+glu L c+h c+ppi c (EC 6.3.5.4), encoded by NP_216717.
- akg c 2-Oxoglutarate + phe L c L-Phenylalanine ⇌ phpyr c Phenylpyruvate + glu L c L-Glutamate in the cytosol. akg c+phe L c⇌glu L c+phpyr c (EC 2.6.1.57, 2.6.1.5, 2.6.1.1, 2.6.1.9), encoded by NP_218082 or YP_177823 or NP_214851 or NP_215373 or NP_218289.
- glu L c L-Glutamate + acorn c N2-Acetyl-L-ornithine ⇌ acglu c N-Acetyl-L-glutamate + orn c Ornithine in the cytosol. acorn c+glu L c⇌acglu c+orn c (EC 2.3.1.35), encoded by NP_216169.
- orn c Ornithine + cbp c Carbamoyl phosphate ⇌ pi c Phosphate + h c H+ + citr L c L-Citrulline in the cytosol. cbp c+orn c⇌citr L c+h c+pi c (EC 2.1.3.3), encoded by NP_216172.
- citr L c L-Citrulline + asp L c L-Aspartate + atp c ATP C10H12N5O13P3 → amp c AMP C10H12N5O7P + argsuc c N(omega)-(L-Arginino)succinate + h c H+ + ppi c Diphosphate in the cytosol. asp L c+atp c+citr L c→amp c+argsuc c+h c+ppi c (EC 6.3.4.5), encoded by NP_216174.
- argsuc c N(omega)-(L-Arginino)succinate ⇌ arg L c L-Arginine + fum c Fumarate in the cytosol. argsuc c⇌arg L c+fum c (EC 4.3.2.1), encoded by NP_216175.
- trnaarg c TRNA(Arg) + arg L c L-Arginine + atp c ATP C10H12N5O13P3 → amp c AMP C10H12N5O7P + argtrna c L-Arginyl-tRNA(Arg) + ppi c Diphosphate in the cytosol. arg L c+atp c+trnaarg c→amp c+argtrna c+ppi c (EC 6.1.1.19), encoded by NP_215808.
- dcamp c N6-(1,2-Dicarboxyethyl)-AMP ⇌ amp c AMP C10H12N5O7P + fum c Fumarate in the cytosol. dcamp c⇌amp c+fum c (EC 4.3.2.2), encoded by NP_215291.
- fum c Fumarate + dhor S c (S)-Dihydroorotate → succ c Succinate + orot c Orotate C5H3N2O4 in the cytosol. dhor S c+fum c→orot c+succ c (EC 1.3.98.1), encoded by NP_216655.
- succoa c Succinyl-CoA + bzsucc c Benzylsuccinate ⇌ succ c Succinate + bzsuccoa c Benzylsuccinyl-CoA in the cytosol. succoa c+bzsucc c⇌succ c+bzsuccoa c (EC 2.8.3.15), encoded by NP_217789.
- succoa c Succinyl-CoA + acac c Acetoacetate ⇌ succ c Succinate + aacoa c Acetoacetyl-CoA in the cytosol. acac c+succoa c⇌aacoa c+succ c (EC 2.8.3.5), encoded by NP_217019 and NP_217020.
- 2 accoa c Acetyl-CoA ⇌ aacoa c Acetoacetyl-CoA + coa c Coenzyme A in the cytosol. 2.0accoa c⇌aacoa c+coa c (EC 2.3.1.9), encoded by NP_218073 or NP_218063 or NP_215374 or NP_215839 or NP_214757 or NP_215590.
- h c H+ + nadh c Nicotinamide adenine dinucleotide - reduced + aacoa c Acetoacetyl-CoA ⇌ 3hbcoa c (S)-3-Hydroxybutanoyl-CoA + nad c Nicotinamide adenine dinucleotide in the cytosol. aacoa c+h c+nadh c⇌3hbcoa c+nad c (EC 1.1.1.35), encoded by NP_214982 or YP_177829.
- nad c Nicotinamide adenine dinucleotide + ala L c L-Alanine + h2o c H2O H2O → h c H+ + nadh c Nicotinamide adenine dinucleotide - reduced + pyr c Pyruvate + nh4 c Ammonium in the cytosol. ala L c+h2o c+nad c→h c+nadh c+nh4 c+pyr c (EC 1.4.1.1), encoded by NP_217296.
- r5p c Alpha-D-Ribose 5-phosphate + atp c ATP C10H12N5O13P3 ⇌ amp c AMP C10H12N5O7P + h c H+ + prpp c 5-Phospho-alpha-D-ribose 1-diphosphate in the cytosol. atp c+r5p c⇌amp c+h c+prpp c (EC 2.7.6.1), encoded by NP_215533.
- nad c Nicotinamide adenine dinucleotide + 3hpimcoa c 3-Hydroxypimelyl-CoA ⇌ h c H+ + nadh c Nicotinamide adenine dinucleotide - reduced + 3opimcoa c 3-Oxopimeloyl-CoA in the cytosol. nad c+3hpimcoa c⇌h c+nadh c+3opimcoa c (EC 1.1.1.35, 1.1.1.259), encoded by NP_214982 or YP_177829.
- h c H+ + 2 pyr c Pyruvate → co2 c CO2 CO2 + alac S c (S)-2-Acetolactate in the cytosol. h c+2.0pyr c→alac S c+co2 c (EC 2.2.1.6), encoded by NP_214632 and NP_216336 and YP_177917 and NP_217987 and NP_217518.
- h c H+ + nadph c Nicotinamide adenine dinucleotide phosphate - reduced + tpalm2eACP c Trans-Hexadec-2-enoyl-[acyl-carrier protein] → nadp c Nicotinamide adenine dinucleotide phosphate + palmACP c Palmitoyl-ACP (n-C16:0ACP) in the cytosol. h c+nadph c+tpalm2eACP c→nadp c+palmACP c (EC 1.3.1.10), encoded by NP_216000.
- h c H+ + malACP c Malonyl-[acyl-carrier protein] + palmACP c Palmitoyl-ACP (n-C16:0ACP) → 3ooctdACP c 3-Oxooctadecanoyl-[acyl-carrier protein] + co2 c CO2 CO2 + ACP c Acyl carrier protein in the cytosol. h c+malACP c+palmACP c→3ooctdACP c+ACP c+co2 c (EC 2.3.1.41), encoded by NP_216761 or NP_216762 or NP_216898 or NP_215696 or NP_217463 or NP_215047.
- h c H+ + nadh c Nicotinamide adenine dinucleotide - reduced + thex2eACP c Trans-Hex-2-enoyl-[acyl-carrier protein] → nad c Nicotinamide adenine dinucleotide + hexACP c Hexanoyl-ACP (n-C6:0ACP) in the cytosol. h c+nadh c+thex2eACP c→hexACP c+nad c, encoded by NP_216000.
- h c H+ + malACP c Malonyl-[acyl-carrier protein] + hexACP c Hexanoyl-ACP (n-C6:0ACP) → co2 c CO2 CO2 + ACP c Acyl carrier protein + 3ooctACP c 3-Oxooctanoyl-[acyl-carrier protein] in the cytosol. h c+hexACP c+malACP c→3ooctACP c+ACP c+co2 c (EC 2.3.1.86), encoded by NP_216761 or NP_216762 or NP_216898 or NP_215696 or NP_217463 or NP_215047.
- bamppald c Beta-Aminopropion aldehyde + nad c Nicotinamide adenine dinucleotide + h2o c H2O H2O → ala B c Beta-Alanine + 2 h c H+ + nadh c Nicotinamide adenine dinucleotide - reduced in the cytosol. h2o c+nad c+bamppald c→ala B c+2.0h c+nadh c, encoded by YP_177953 or NP_214972 or NP_214737 or NP_215282 or NP_214748 or NP_214661.
- ala B c Beta-Alanine + pant R c (R)-Pantoate + atp c ATP C10H12N5O13P3 → amp c AMP C10H12N5O7P + h c H+ + pnto R c (R)-Pantothenate + ppi c Diphosphate in the cytosol. ala B c+atp c+pant R c→amp c+h c+pnto R c+ppi c (EC 6.3.2.1), encoded by NP_218119.
- h c H+ + nadh c Nicotinamide adenine dinucleotide - reduced + tddec2eACP c Trans-Dodec-2-enoyl-[acyl-carrier protein] → nad c Nicotinamide adenine dinucleotide + ddcaACP c Dodecanoyl-ACP (n-C12:0ACP) in the cytosol. h c+nadh c+tddec2eACP c→ddcaACP c+nad c, encoded by NP_216000.
- histdnl c L-Histidinal + nad c Nicotinamide adenine dinucleotide + h2o c H2O H2O → h c H+ + nadh c Nicotinamide adenine dinucleotide - reduced + his L c L-Histidine in the cytosol. h2o c+nad c+histdnl c→h c+his L c+nadh c, encoded by NP_216115.
- h c H+ + ps141 c Phosphatidylserine (ditetradec-7-enoyl, n-C14:1) → co2 c CO2 CO2 + pe141 c Phosphatidylethanolamine (ditetradec-7-enoyl, n-C14:1) in the cytosol. h c+ps141 c→co2 c+pe141 c, encoded by NP_214951.
- h c H+ + man1p c D-Mannose 1-phosphate + gtp c GTP C10H12N5O14P3 → ppi c Diphosphate + gdpmann c GDP-D-mannose in the cytosol. gtp c+h c+man1p c→gdpmann c+ppi c (EC 2.7.7.13), encoded by YP_177951.
- gdpmann c GDP-D-mannose → gdpddman c GDP-4-dehydro-6-deoxy-D-mannose + h2o c H2O H2O in the cytosol. gdpmann c→gdpddman c+h2o c (EC 4.2.1.47), encoded by NP_214626 or NP_216027.
- gdpddman c GDP-4-dehydro-6-deoxy-D-mannose → gdpofuc c GDP-4-oxo-L-fucose in the cytosol. gdpddman c→gdpofuc c, encoded by NP_216028.
- h c H+ + nadph c Nicotinamide adenine dinucleotide phosphate - reduced + gdpddman c GDP-4-dehydro-6-deoxy-D-mannose → nadp c Nicotinamide adenine dinucleotide phosphate + gdpfuc c GDP-L-fucose in the cytosol. gdpddman c+h c+nadph c→gdpfuc c+nadp c (EC 1.1.1.271), encoded by NP_216028.